AGORA2 Helicobacter pylori Hp M5: Ubiquinone and other terpenoid-quinone biosynthesis
Organism: Helicobacter pylori Hp M5
19 reactions and 8 genes.
Reactions are grouped by the subsystem they have in other AGORA2 strains.

- 2-Demethylmenaquinone 8 + S-Adenosyl-L-methionine <-> S-Adenosyl-L-homocysteine + H+ + Menaquinone 8 in the cytoplasm. S-adenosylmethione:2-demthylmenaquinone methyltransferase (menaquinone 8), encoded by 992121.3.79.peg.
- chorismate -> 3-[(1-Carboxyvinyl)oxy]benzoate + H2O in the cytoplasm. Chorismate dehydratase, encoded by 992121.3.1091.peg.
- 3-[(1-Carboxyvinyl)oxy]benzoate + S-Adenosyl-L-methionine + H2O -> 6-Amino-6-deoxyfutalosine + Bicarbonate + L-methionine in the cytoplasm. Aminodeoxyfutalosine synthase, encoded by 992121.3.965.peg.
- 6-Amino-6-deoxyfutalosine + H2O -> Futalosinate + Ammonium in the cytoplasm. Aminodeoxyfutalosine deaminase, encoded by 992121.3.321.peg.
- Futalosinate + H2O -> Dehypoxanthine futalosinate + Hypoxanthine in the cytoplasm. Futalosine hydrolase, encoded by 992121.3.321.peg.
- S-Adenosyl-L-methionine + Dehypoxanthine futalosinate -> Cyclic dehypoxanthine futalosine + 5-Deoxyadenosine + H+ + L-methionine in the cytoplasm. Dehypoxanthine futalosine:S-adenosyl-L-methionine oxidoreductase (cyclizing), encoded by 992121.3.967.peg.
- Cyclic dehypoxanthine futalosine -> 1,4-dihydroxy-6-naphthoate + D-Glyceraldehyde in the cytoplasm. 1,4-dihydroxy-6-naphthoate synthase (predicted reaction), encoded by 992121.3.381.peg.
- 1,4-dihydroxy-6-naphthoate + H+ + all-trans-Octaprenyl diphosphate -> 2-Demethylmenaquinol 8 + CO2 + Diphosphate in the cytoplasm. 1,4-dihydroxy-6-naphthoate octaprenyltransferase (predicted reaction), encoded by 992121.3.752.peg or 992121.3.1590.peg.
- 2-Demethylmenaquinol 8 + S-Adenosyl-L-methionine -> S-Adenosyl-L-homocysteine + H+ + Menaquinol 8 in the cytoplasm. S-adenosylmethione:2-demthylmenaquinole methyltransferase (menaquinone 8) (EC 2.1.1.163), no gene assigned.
- 6-Amino-6-deoxyfutalosine + H2O -> Adenine + Dehypoxanthine futalosinate + H+ in the cytoplasm. Aminodeoxyfutalosine nucleosidase, encoded by 992121.3.321.peg.
- chorismate -> 4-hydroxybenzoate + Pyruvate in the cytoplasm. Chorismate pyruvate lyase (EC 4.1.3.40), no gene assigned.
- 4-hydroxybenzoate + all-trans-Octaprenyl diphosphate -> 3-Octaprenyl-4-hydroxybenzoate + Diphosphate in the cytoplasm. Hydroxybenzoate octaprenyltransferase (EC 2.5.1.39), no gene assigned.
- 3-Octaprenyl-4-hydroxybenzoate + H+ -> 2-Octaprenylphenol + CO2 in the cytoplasm. Octaprenyl-hydroxybenzoate decarboxylase (EC 4.1.1.-), no gene assigned.
- 2-Octaprenylphenol + 2 ATP + 3 H2O + NAD+ -> 2-Octaprenyl-6-hydroxyphenol + 2 ADP + 3 H+ + NADH + 2 phosphate in the cytoplasm. 2-Octaprenylphenol hydroxylase (anaerobic), no gene assigned.
- 2-Octaprenyl-6-hydroxyphenol + S-Adenosyl-L-methionine -> 2-Octaprenyl-6-methoxyphenol + S-Adenosyl-L-homocysteine + H+ in the cytoplasm. 2-octaprenyl-6-hydroxyphenol methylase (EC 2.1.1.222, 2.1.1.64), no gene assigned.
- 2-Octaprenyl-6-methoxyphenol + 2 ATP + 3 H2O + NAD+ -> 2-Octaprenyl-6-methoxy-1,4-benzoquinol + 2 ADP + 3 H+ + NADH + 2 phosphate in the cytoplasm. 2-octaprenyl-6-methoxyphenol hydroxylase (anaerobic) (EC 1.14.13.-), no gene assigned.
- 2-Octaprenyl-6-methoxy-1,4-benzoquinol + S-Adenosyl-L-methionine -> 2-Octaprenyl-3-methyl-6-methoxy- 1,4-benzoquinol + S-Adenosyl-L-homocysteine + H+ in the cytoplasm. 2-Octaprenyl-6-methoxy-benzoquinol methylase (EC 2.1.1.201), no gene assigned.
- 2-Octaprenyl-3-methyl-6-methoxy- 1,4-benzoquinol + 2 ATP + 3 H2O + NAD+ -> 2-Octaprenyl-3-methyl-5-hydroxy-6-methoxy-1,4-benzoquinol + 2 ADP + 3 H+ + NADH + 2 phosphate in the cytoplasm. 2-Octaprenyl-3-methyl-6-methoxy-1,4-benzoquinol hydroxylase (anaerobic) (EC 1.14.13.-), no gene assigned.
- 2-Octaprenyl-3-methyl-5-hydroxy-6-methoxy-1,4-benzoquinol + S-Adenosyl-L-methionine -> S-Adenosyl-L-homocysteine + H+ + Ubiquinol-8 in the cytoplasm. 3-Dimethylubiquinonol 3-methyltransferase (EC 2.1.1.64), no gene assigned.